Transport, Outer Membrane Porin in an organism or community that the file does not name
Subsystem of bin_10_unicycler (gzampieri/coco_paper), a genome-scale metabolic model of an organism or community that the file does not name. It holds 39 reactions.
The model file names no subsystems; reactions are grouped by the subsystem or pathway that their identifiers have in BiGG, VMH, KEGG or MetaCyc, so a group may be only a fragment of its pathway.

1. (R)-Propane-1,2-diol transport via diffusion (extracellular to periplasm)
   (R)-Propane-1,2-diol [extracellular space] <=> (R)-Propane-1,2-diol [periplasm]

2. LalaDgluMdapDala (pentapeptide) transport via diffusion (extracellular to periplasm)
   L-alanine-D-glutamate-meso-2,6-diaminoheptanedioate-D-alanine [extracellular space] <=> L-alanine-D-glutamate-meso-2,6-diaminoheptanedioate-D-alanine [periplasm]

3. 5-Dehydro-D-gluconate transport via diffusion (extracellular to periplasm)
   5-Dehydro-D-gluconate [extracellular space] <=> 5-Dehydro-D-gluconate [periplasm]

4. D-alanyl-D-alanine (DalaDala) transport via diffusion (extracellular to periplasm)
   D-Alanyl-D-alanine [extracellular space] <=> D-Alanyl-D-alanine [periplasm]

5. L-arginine transport via diffusion (extracellular to periplasm)
   L-Arginine [extracellular space] <=> L-Arginine [periplasm]

6. L-aspartate transport via diffusion (extracellular to periplasm)
   L-Aspartate [extracellular space] <=> L-Aspartate [periplasm]

7. Cadmium (Cd+2) transport via diffusion (extracellular to periplasm)
   Cadmium [extracellular space] <=> Cadmium [periplasm]

8. Chloride (Cl-1) transport via diffusion (extracellular to periplasm)
   Chloride [extracellular space] <=> Chloride [periplasm]

9. L-carnitine transport via diffusion (extracellular to periplasm)
   L-Carnitine [extracellular space] <=> L-Carnitine [periplasm]

10. Copper (Cu+2) transport via diffusion (extracellular to periplasm)
   Cu2+ [extracellular space] <=> Cu2+ [periplasm]

11. D-Alanine transport via diffusion (extracellular to periplasm)
   D-Alanine [extracellular space] <=> D-Alanine [periplasm]

12. Glycero-3-phosphocholine transport via diffusion (extracellular to periplasm)
   Sn-Glycero-3-phosphocholine [extracellular space] <=> Sn-Glycero-3-phosphocholine [periplasm]

13. Glycero-3-phospho-1-inositol transport via diffusion (extracellular to periplasm)
   Sn-Glycero-3-phospho-1-inositol [extracellular space] <=> Sn-Glycero-3-phospho-1-inositol [periplasm]

14. Glycerophosphserine transport via diffusion (extracellular to periplasm)
   Glycerophosphoserine [extracellular space] <=> Glycerophosphoserine [periplasm]

15. L-galactonate transport via diffusion (extracellular to periplasm)
   L-Galactonate [extracellular space] <=> L-Galactonate [periplasm]

16. D-galacturonate transport via diffusion (extracellular to periplasm)
   D-Galacturonate [extracellular space] <=> D-Galacturonate [periplasm]

17. D-gluconate transport via diffusion (extracellular to periplasm)
   D-Gluconate [extracellular space] <=> D-Gluconate [periplasm]

18. D-glucuronat transport via diffusion (extracellular to periplasm)
   D-Glucuronate [extracellular space] <=> D-Glucuronate [periplasm]

19. Glutathione transport via diffusion (extracellular to periplasm)
   Reduced glutathione [extracellular space] <=> Reduced glutathione [periplasm]

20. H2O transport via diffusion (extracellular to periplasm)
   H2O [extracellular space] <=> H2O [periplasm]
   Genes: none (spontaneous)

21. H2s transport via diffusion (extracellular to periplasm)
   Hydrogen sulfide [extracellular space] <=> Hydrogen sulfide [periplasm]

22. L-isoleucine transport via diffusion (extracellular to periplasm)
   L-Isoleucine [extracellular space] <=> L-Isoleucine [periplasm]

23. Potassium transport via diffusion (extracellular to periplasm)
   Potassium [extracellular space] <=> Potassium [periplasm]

24. Lipoate transport via diffusion (extracellular to periplasm)
   Lipoate [extracellular space] <=> Lipoate [periplasm]

25. Melibiose transport via diffusion (extracellular to periplasm)
   Melibiose [extracellular space] <=> Melibiose [periplasm]

26. Magnesium (Mg+2) transport via diffusion (extracellular to periplasm)
   Magnesium [extracellular space] <=> Magnesium [periplasm]

27. Manganese (Mn+2) transport via diffusion (extracellular to periplasm)
   Mn2+ [extracellular space] <=> Mn2+ [periplasm]

28. Ammonia transport via diffusion (extracellular to periplasm)
   Ammonium [extracellular space] <=> Ammonium [periplasm]
   Genes: none (spontaneous)

29. Nitrate transport via diffusion (extracellular to periplasm)
   Nitrate [extracellular space] <=> Nitrate [periplasm]

30. Ornithine transport via diffusion (extracellular to periplasm)
   Ornithine [extracellular space] <=> Ornithine [periplasm]

31. Pantothenate transport via diffusion (extracellular to periplasm)
   (R)-Pantothenate [extracellular space] <=> (R)-Pantothenate [periplasm]

32. Putrescine transport via diffusion (extracellular to periplasm)
   Putrescine [extracellular space] <=> Putrescine [periplasm]

33. Ribose transport via diffusion (extracellular to periplasm)
   D-Ribose [extracellular space] <=> D-Ribose [periplasm]

34. Succinate transport via diffusion (extracellular to periplasm)
   Succinate [extracellular space] <=> Succinate [periplasm]

35. Tartrate transport via diffusion (extracellular to periplasm)
   L-tartrate [extracellular space] <=> L-tartrate [periplasm]

36. L-threonine transport via diffusion (extracellular to periplasm)
   L-Threonine [extracellular space] <=> L-Threonine [periplasm]

37. L-tyrosine transport via diffusion (extracellular to periplasm)
   L-Tyrosine [extracellular space] <=> L-Tyrosine [periplasm]

38. Uracil transport via diffusion (extracellular to periplasm)
   Uracil [extracellular space] <=> Uracil [periplasm]

39. L-valine transport via diffusion (extracellular to periplasm)
   L-Valine [extracellular space] <=> L-Valine [periplasm]